Th2_Cell_SpecificModel (HelikarLab/COMO): Inositol phosphate metabolism
Organism: Homo sapiens
57 reactions and 86 genes.

1. Myo-Inositol-1-Phosphate Synthase, EC 5.5.1.4
   D-Glucose 6-Phosphate → 1D-Myo-Inositol 1-Phosphate  (cytoplasm)
   Genes: ISYNA1

2. Myo-Inositol 1-Phosphatase, EC 3.1.3.25
   Water + 1D-Myo-Inositol 1-Phosphate → Myo-Inositol + Orthophosphate  (cytoplasm)
   Genes: IMPA1 or IMPA2 or MTMR1 or MTMR2

3. 5-Diphosphoinositol-1, 2, 3, 4, 6-Pentakisphosphate Diphosphohydrolase, Nuclear, EC 3.6.1.52
   Water + 5-Diphosphoinositol Pentakisphosphate → Proton + Myo-Inositol Hexakisphosphate + Orthophosphate  (nucleus)
   Genes: IP6K2 or IP6K1 or IP6K3

4. HMR 6545, EC 3.1.3.-
   Water + 1-Phosphatidyl-1D-Myo-Inositol 3,5-Bisphosphate → 1-Phosphatidyl-1D-Myo-Inositol 3-Phosphate + Orthophosphate  (cytoplasm)
   Genes: MTMR7 or PHPT1 or MTMR1 or MTMR2 or MTMR8 or TNS2 or NT5DC3 or FIG4 or PLPPR5 or NT5C or SGPP1 or CTDSPL2 or PTPRQ or MTMR6 or DUSP11 or PTPDC1 or PLPP7 or SGPP2 or MTMR14 or INPPL1 or PMPCA or INPP5F or NT5M or PLPP6 or SACM1L or MDP1

5. Phosphatidylinositol 3-Phosphate 4-Kinase, EC 2.7.1.68
   Adenosine Triphosphate + 1-Phosphatidyl-1D-Myo-Inositol 3-Phosphate → Adenosine Diphosphate + Proton + 1-Phosphatidyl-1D-Myo-Inositol 3,4-Bisphosphate  (cytoplasm)
   Genes: PI4K2A or PI4KA or PIP5K1A or PIP5K1C or PIP5K1B or PI4KB
   Note: NCD FULLR corresponds to acyl/R groups in texts. NJ changed EC from 2.7.1.149 (pail5p) to 2.7.1.68 (pail4p) - NCD

6. 1-Phosphatidyl-1D-Myo-Inositol-3, 4-Bisphosphate 4-Phosphohydrolase, EC 3.1.3.66
   Water + 1-Phosphatidyl-1D-Myo-Inositol 3,4-Bisphosphate → 1-Phosphatidyl-1D-Myo-Inositol 3-Phosphate + Orthophosphate  (cytoplasm)
   Genes: INPP4A or INPP4B

7. Phosphatidylinositol 3-Phosphate 5-Kinase, EC 2.7.1.68
   Adenosine Triphosphate + 1-Phosphatidyl-1D-Myo-Inositol 3-Phosphate → Adenosine Diphosphate + Proton + 1-Phosphatidyl-1D-Myo-Inositol 3,5-Bisphosphate  (cytoplasm)
   Genes: PIP5K1A or PIP5K1C or PIP5K1B
   Note: NCD FULLR corresponds to acyl/R groups in texts. NJ changed EC from 2.7.1.149 (pail5p) to 2.7.1.68 (pail4p) - NCD

8. 1-Phosphatidylinositol-4-Phosphate 5-Kinase, EC 2.7.1.68
   Adenosine Triphosphate + 1-Phosphatidyl-1D-Myo-Inositol 3,5-Bisphosphate → Adenosine Diphosphate + Proton + 1-Phosphatidyl-1D-Myo-Inositol 3,4,5-Trisphosphate  (cytoplasm)
   Genes: PIP5K1B or PIP5K1A or PIP5KL1 or PIP5K1C

9. Phosphatidylinositol-3, 4, 5-Trisphosphate 3-Phosphatase, EC 3.1.3.67
   Water + 1-Phosphatidyl-1D-Myo-Inositol 3,4,5-Trisphosphate → 1-Phosphatidyl-1D-Myo-Inositol 3,5-Bisphosphate + Orthophosphate  (cytoplasm)
   Genes: TPTE2 or PTEN

10. Phosphatidylinositol-3, 4, 5-Trisphosphate 3-Phosphatase, EC 3.1.3.67
   Water + 1-Phosphatidyl-1D-Myo-Inositol 3,4,5-Trisphosphate → Phosphatidylinositol 4,5-Bisphosphate + Orthophosphate  (cytoplasm)
   Genes: PTEN

11. Phosphatidylinositol 4, 5-Bisphosphate 3-Kinase, EC 2.7.1.153
   Adenosine Triphosphate + Phosphatidylinositol 4,5-Bisphosphate → Adenosine Diphosphate + Proton + 1-Phosphatidyl-1D-Myo-Inositol 3,4,5-Trisphosphate  (cytoplasm)
   Genes: ((PIK3CB) and (PIK3R1)) or ((PIK3CD) and (PIK3R3)) or ((PIK3R2) and (PIK3CA)) or ((PIK3CD) and (PIK3R1)) or ((PIK3R2) and (PIK3CB)) or ((PIK3R1) and (PIK3CA)) or ((HCST) and (PIK3CG)) or ((PIK3R5) and (PIK3CG)) or ((PIK3CA) and (PIK3R3)) or ((PIK3CB) and (PIK3R3)) or ((PIK3CD) and (PIK3R2))

12. Phosphatidylinositol-3, 4, 5-Trisphosphate 5-Phosphatase, EC 1.5.1.12
   Water + 1-Phosphatidyl-1D-Myo-Inositol 3,4,5-Trisphosphate → 1-Phosphatidyl-1D-Myo-Inositol 3,4-Bisphosphate + Orthophosphate  (cytoplasm)
   Genes: INPP5B or INPP5J or INPP5D or INPPL1 or SYNJ2 or INPP5E or SYNJ1 or INPP5A

13. Phosphatidylinositol-3, 4, 5-Trisphosphate 3-Phosphatase, EC 3.1.3.67
   Water + 1-Phosphatidyl-1D-Myo-Inositol 3,4-Bisphosphate → 1-Phosphatidyl-1D-Myo-Inositol 4-Phosphate + Orthophosphate  (cytoplasm)
   Genes: TPTE2 or PTEN

14. Phosphatidylinositol 4-Phosphate 3-Kinase, EC 2.7.1.68
   Adenosine Triphosphate + 1-Phosphatidyl-1D-Myo-Inositol 4-Phosphate → Adenosine Diphosphate + Proton + 1-Phosphatidyl-1D-Myo-Inositol 3,4-Bisphosphate  (cytoplasm)
   Genes: ((PIK3CB) and (PIK3R1)) or ((PIK3R2) and (PIK3CA)) or ((PIK3CD) and (PIK3R2)) or ((PIK3C2B)) or ((PIK3C2A)) or ((PIK3CD) and (PIK3R3)) or ((PIK3CD) and (PIK3R1)) or ((PIK3CB) and (PIK3R3)) or ((PIK3R1) and (PIK3CA)) or ((PIK3C2G)) or ((PIK3R2) and (PIK3CB)) or ((PIK3R5) and (PIK3CG)) or ((PIK3R1) and (PIK3CD)) or ((PIK3CA) and (PIK3R3)) or ((HCST) and (PIK3CG))
   Note: NCD Notice that contrary to some standards in texts, KEGG, etc, the Rtotal group accounts for the whole fatty acyl CoA (so the CHO only accounts for the core backbone), manner in which Rtotal was produced accounts for O and H balances. Formation of the Rtotal group (rxn flux)accounted for mass balance for CoA NJ changed EC from 2.7.1.149 (pail5p) to 2.7.1.68 (pail4p) - NCD

15. Phosphatidylinositol 3, 4-Bisphosphate 5-Kinase
   Adenosine Triphosphate + 1-Phosphatidyl-1D-Myo-Inositol 3,4-Bisphosphate → Adenosine Diphosphate + Proton + 1-Phosphatidyl-1D-Myo-Inositol 3,4,5-Trisphosphate  (cytoplasm)
   Genes: PIP5K1A or PIP5K1C or PIP5K1B

16. Phosphatidylinositol 4-Phosphate Phospholipase C, EC 2.7.1.68
   Water + 1-Phosphatidyl-1D-Myo-Inositol 4-Phosphate → Diglyceride + Proton + (1R,2R,3R,4R,5R,6S)-2,3,5,6-Tetrahydroxy-4-(Phosphonatooxy)Cyclohexyl Phosphate  (cytoplasm)
   Genes: PLCB1 or PLCE1 or PLCH2 or PLCD3 or PLCZ1 or PLCH1 or PLCL1 or PLCB3 or PLCD1 or PLCXD2 or PLCB4 or PLCG1 or PLCG2 or PLCB2 or PLCD4

17. Inositol-1, 4-Bisphosphate 4-Phosphatase
   Water + (1R,2R,3R,4R,5R,6S)-2,3,5,6-Tetrahydroxy-4-(Phosphonatooxy)Cyclohexyl Phosphate → 1D-Myo-Inositol 1-Phosphate + Orthophosphate  (cytoplasm)

18. Inositol-1, 4-Bisphosphate 1-Phosphatase, EC 3.1.3.61
   Water + (1R,2R,3R,4R,5R,6S)-2,3,5,6-Tetrahydroxy-4-(Phosphonatooxy)Cyclohexyl Phosphate → 1D-Myo-Inositol 4-Phosphate + Orthophosphate  (cytoplasm)
   Genes: INPP1

19. Myo-Inositol 4-Phosphatase, EC 3.1.3.25
   Water + 1D-Myo-Inositol 4-Phosphate → Myo-Inositol + Orthophosphate  (cytoplasm)
   Genes: IMPA1 or IMPA2

20. Phosphatidylinositol-4-Phosphate 4-Phosphatase, EC 2.7.1.68
   Water + 1-Phosphatidyl-1D-Myo-Inositol 4-Phosphate → 1-Phosphatidyl-1D-Myo-Inositol + Orthophosphate  (cytoplasm)

21. Phosphatidylinositol 3-Kinase, EC 2.7.1.137
   Adenosine Triphosphate + 1-Phosphatidyl-1D-Myo-Inositol → Adenosine Diphosphate + Proton + 1-Phosphatidyl-1D-Myo-Inositol 3-Phosphate  (cytoplasm)
   Genes: ((PIK3R1) and (PIK3CB)) or ((PIK3R5) and (PIK3CG)) or ((PIK3CA) and (PIK3R1)) or ((PIK3CD) and (PIK3R1)) or PIK3C2B or PIK3C2A or ((PIK3CD) and (PIK3R2)) or ((PIK3R2) and (PIK3CB)) or PIK3C2G or ((PIK3CA) and (PIK3R3)) or ((HCST) and (PIK3CG)) or ((PIK3CB) and (PIK3R3)) or ((PIK3R2) and (PIK3CA)) or PIK3C3 or ((PIK3CD) and (PIK3R3))

22. Phosphatidylinositol 5-Kinase, EC 2.7.1.68
   Adenosine Triphosphate + 1-Phosphatidyl-1D-Myo-Inositol → Adenosine Diphosphate + Proton + 1-Phosphatidyl-1D-Myo-Inositol 5-Phosphate  (cytoplasm)
   Genes: PIP5K1A or PIP5K1C or PIP5K1B

23. Phosphatidylinositol-3, 4, 5-Trisphosphate 3-Phosphatase, EC 3.1.3.67
   Water + 1-Phosphatidyl-1D-Myo-Inositol 5-Phosphate → 1-Phosphatidyl-1D-Myo-Inositol + Orthophosphate  (cytoplasm)
   Genes: TPTE2 or PTEN

24. Phosphatidylinositol Phospholipase C, EC 3.1.4.3
   Water + 1-Phosphatidyl-1D-Myo-Inositol → Diglyceride + Proton + 1D-Myo-Inositol 1-Phosphate  (cytoplasm)
   Genes: PLCB1 or PLCG2 or PLCH1 or PLCD3 or PLCZ1 or PLCD4 or PLCH2 or PLCG1 or PLCE1 or PLCXD2 or PLCB4 or PLCB3 or PLCL1 or PLCB2 or PLCD1

25. Phosphatidylinositol-5-Phosphate 3-Kinase, EC 2.7.1.153
   Adenosine Triphosphate + 1-Phosphatidyl-1D-Myo-Inositol 5-Phosphate → Adenosine Diphosphate + Proton + 1-Phosphatidyl-1D-Myo-Inositol 3,5-Bisphosphate  (cytoplasm)
   Genes: ((PIK3R1) and (PIK3CB)) or ((PIK3R5) and (PIK3CG)) or ((PIK3R1) and (PIK3CA)) or ((PIK3CD) and (PIK3R1)) or ((PIK3C2B)) or ((PIK3C2A)) or ((PIK3CD) and (PIK3R2)) or ((PIK3R2) and (PIK3CB)) or ((PIK3C2G)) or ((PIK3CA) and (PIK3R3)) or ((HCST) and (PIK3CG)) or ((PIK3CB) and (PIK3R3)) or ((PIK3R2) and (PIK3CA)) or ((PIK3C3)) or ((PIK3CD) and (PIK3R3))

26. Phosphatidylinositol-5-Phosphate 4-Kinase, EC 2.7.1.149
   Adenosine Triphosphate + 1-Phosphatidyl-1D-Myo-Inositol 5-Phosphate → Adenosine Diphosphate + Proton + Phosphatidylinositol 4,5-Bisphosphate  (cytoplasm)
   Genes: PI4KA or PI4K2A or PI4KB

27. Phosphatidylinositol-4, 5-Bisphosphate 4-Phosphatase
   Water + Phosphatidylinositol 4,5-Bisphosphate → 1-Phosphatidyl-1D-Myo-Inositol 5-Phosphate + Orthophosphate  (cytoplasm)

28. Phosphatidylinositol-4, 5-Bisphosphate 5-Phosphatase, EC 3.1.3.36
   Water + Phosphatidylinositol 4,5-Bisphosphate → 1-Phosphatidyl-1D-Myo-Inositol 4-Phosphate + Orthophosphate  (cytoplasm)
   Genes: SYNJ1 or INPP5E or OCRL or SYNJ2 or INPP5B

29. Phosphatidylinositol 4, 5-Bisphosphate Phospholipase C, EC 3.1.4.11
   Water + Phosphatidylinositol 4,5-Bisphosphate → Diglyceride + Proton + 1D-Myo-Inositol 1,4,5-Trisphosphate  (cytoplasm)
   Genes: PLCB1 or PLCG2 or PLCH2 or PLCD3 or PLCZ1 or PLCD4 or PLCB2 or PLCG1 or PLCE1 or PLCD1 or PLCB4 or PLCB3 or PLCL1 or PLCXD2 or PLCH1

30. Inositol-1, 4, 5-Trisphosphate 3-Kinase, EC 2.7.1.127
   Adenosine Triphosphate + 1D-Myo-Inositol 1,4,5-Trisphosphate → Adenosine Diphosphate + Proton + 1D-Myo-Inositol 1,3,4,5-Tetrakisphosphate  (cytoplasm)
   Genes: ITPKA or ITPKC or ITPKB

31. D-Myo-Inositol 1, 3, 4, 5-Tetrakisphosphate 3-Phosphohydrolase, EC 3.1.3.62
   Water + 1D-Myo-Inositol 1,3,4,5-Tetrakisphosphate → 1D-Myo-Inositol 1,4,5-Trisphosphate + Orthophosphate  (cytoplasm)
   Genes: MINPP1

32. Inositol-1, 4, 5-Trisphosphate 5-Phosphatase, EC 3.1.3.56
   Water + 1D-Myo-Inositol 1,4,5-Trisphosphate → (1R,2R,3R,4R,5R,6S)-2,3,5,6-Tetrahydroxy-4-(Phosphonatooxy)Cyclohexyl Phosphate + Orthophosphate  (cytoplasm)
   Genes: INPP5D or SYNJ1 or INPPL1 or INPP5J or INPP5B or INPP5E or INPP5A

33. Inositol-1, 3, 4, 5-Trisphosphate 5-Phosphatase, EC 3.1.3.56
   Water + 1D-Myo-Inositol 1,3,4,5-Tetrakisphosphate → 1D-Myo-Inositol 1,3,4-Trisphosphate + Orthophosphate  (cytoplasm)
   Genes: INPP5D or SYNJ1 or INPPL1 or INPP5J or INPP5B or INPP5E or INPP5A

34. Inositol-1, 3, 4-Trisphosphate 4-Phosphatase, EC 3.1.3.66
   Water + 1D-Myo-Inositol 1,3,4-Trisphosphate → 1D-Myo-Inositol 1,3-Bisphosphate + Orthophosphate  (cytoplasm)

35. Inositol-1, 3-Bisphosphate 3-Phosphatase, EC 3.1.3.64
   Water + 1D-Myo-Inositol 1,3-Bisphosphate → 1D-Myo-Inositol 1-Phosphate + Orthophosphate  (cytoplasm)

36. Inositol-1, 3, 4-Trisphosphate 1-Phosphatase, EC 3.1.3.61
   Water + 1D-Myo-Inositol 1,3,4-Trisphosphate → 1D-Myo-Inositol 3,4-Bisphosphate + Orthophosphate  (cytoplasm)
   Genes: INPP1

37. Inositol-3, 4-Bisphosphate 4-Phosphatase, EC 3.1.3.66
   Water + 1D-Myo-Inositol 3,4-Bisphosphate → 1D-Myo-Inositol 3-Phosphate + Orthophosphate  (cytoplasm)
   Genes: INPP4A or INPP4B

38. Myo-Inositol 3-Phosphatase, EC 3.1.3.25
   Water + 1D-Myo-Inositol 3-Phosphate → Myo-Inositol + Orthophosphate  (cytoplasm)
   Genes: IMPA1 or IMPA2

39. 1-Phosphatidylinositol-4-Phosphate 5-Kinase, EC 2.7.1.68
   Adenosine Triphosphate + 1-Phosphatidyl-1D-Myo-Inositol → Adenosine Diphosphate + Proton + 1-Phosphatidyl-1D-Myo-Inositol 5-Phosphate  (Golgi)
   Genes: PIP5K1B or PIP5K1A or PIP5KL1 or PIP5K1C

40. Phosphatidylinositol-3, 4, 5-Trisphosphate 3-Phosphatase, EC 3.1.3.67
   Water + 1-Phosphatidyl-1D-Myo-Inositol 5-Phosphate → 1-Phosphatidyl-1D-Myo-Inositol + Orthophosphate  (Golgi)
   Genes: TPTE2 or PTEN

41. ATP:1D-Myo-Inositol-Hexakisphosphate 5-Phosphotransferase, EC 2.7.4.21
   Adenosine Triphosphate + Myo-Inositol Hexakisphosphate → Adenosine Diphosphate + 5-Diphosphoinositol Pentakisphosphate  (cytoplasm)
   Genes: IP6K2 or PPIP5K2 or IP6K3 or PPIP5K1 or IP6K1

42. 5-Diphosphoinositol-1, 2, 3, 4, 6-Pentakisphosphate Diphosphohydrolase, EC 3.6.1.52
   Water + 5-Diphosphoinositol Pentakisphosphate → Proton + Myo-Inositol Hexakisphosphate + Orthophosphate  (cytoplasm)
   Genes: IP6K3 or IP6K1

43. Phosphatidylinositol-3, 4, 5-Trisphosphate 3-Phosphatase, Nuclear, EC 3.1.3.67
   Water + 1-Phosphatidyl-1D-Myo-Inositol 3,4,5-Trisphosphate → Phosphatidylinositol 4,5-Bisphosphate + Orthophosphate  (nucleus)
   Genes: PTEN

44. Phosphatidylinositol 4, 5-Bisphosphate 3-Kinase, Nuclear, EC 2.7.1.153
   Adenosine Triphosphate + Phosphatidylinositol 4,5-Bisphosphate → Adenosine Diphosphate + Proton + 1-Phosphatidyl-1D-Myo-Inositol 3,4,5-Trisphosphate  (nucleus)

45. Phosphatidylinositol-3, 4, 5-Trisphosphate 5-Phosphatase, Nuclear
   Water + 1-Phosphatidyl-1D-Myo-Inositol 3,4,5-Trisphosphate → 1-Phosphatidyl-1D-Myo-Inositol 3,4-Bisphosphate + Orthophosphate  (nucleus)

46. Phosphatidylinositol-3, 4-Bisphosphate 3-Phosphatase, Nuclear
   Water + 1-Phosphatidyl-1D-Myo-Inositol 3,4-Bisphosphate → 1-Phosphatidyl-1D-Myo-Inositol 4-Phosphate + Orthophosphate  (nucleus)

47. Phosphatidylinositol 4-Phosphate 3-Kinase, Nuclear
   Adenosine Triphosphate + 1-Phosphatidyl-1D-Myo-Inositol 4-Phosphate → Adenosine Diphosphate + Proton + 1-Phosphatidyl-1D-Myo-Inositol 3,4-Bisphosphate  (nucleus)
   Note: NCD Notice that contrary to some standards in texts, KEGG, etc, the Rtotal group accounts for the whole fatty acyl CoA (so the CHO only accounts for the core backbone), manner in which Rtotal was produced accounts for O and H balances. Formation of the Rtotal group (rxn flux)accounted for mass balance for CoA NJ changed EC from 2.7.1.149 (pail5p) to 2.7.1.68 (pail4p) - NCD

48. Phosphatidylinositol-3, 4-Bisphosphate 4-Phosphatase, Nuclear
   Water + 1-Phosphatidyl-1D-Myo-Inositol 3,4-Bisphosphate → 1-Phosphatidyl-1D-Myo-Inositol 3-Phosphate + Orthophosphate  (nucleus)

49. Phosphatidylinositol-3-Phosphate 3-Phosphatase, Nuclear, EC 2.6.1.58
   Water + 1-Phosphatidyl-1D-Myo-Inositol 3-Phosphate → 1-Phosphatidyl-1D-Myo-Inositol + Orthophosphate  (nucleus)
   Note: EC 3.1.3.- NCD

50. Phosphatidylinositol 3-Kinase, Nuclear, EC 2.7.1.137
   Adenosine Triphosphate + 1-Phosphatidyl-1D-Myo-Inositol → Adenosine Diphosphate + Proton + 1-Phosphatidyl-1D-Myo-Inositol 3-Phosphate  (nucleus)

51. Phosphatidylinositol 3-Phosphate 4-Kinase, Nuclear, EC 1.14.16.1
   Adenosine Triphosphate + 1-Phosphatidyl-1D-Myo-Inositol 3-Phosphate → Adenosine Diphosphate + Proton + 1-Phosphatidyl-1D-Myo-Inositol 3,4-Bisphosphate  (nucleus)
   Note: NCD FULLR corresponds to acyl/R groups in texts. NJ changed EC from 2.7.1.149 (pail5p) to 2.7.1.68 (pail4p) - NCD

52. Phosphatidylinositol 3, 4-Bisphosphate 5-Kinase, Nuclear, EC 2.6.1.58
   Adenosine Triphosphate + 1-Phosphatidyl-1D-Myo-Inositol 3,4-Bisphosphate → Adenosine Diphosphate + Proton + 1-Phosphatidyl-1D-Myo-Inositol 3,4,5-Trisphosphate  (nucleus)

53. Phosphatidylinositol 4-Kinase, Nuclear, EC 2.7.1.67
   Adenosine Triphosphate + 1-Phosphatidyl-1D-Myo-Inositol → Adenosine Diphosphate + Proton + 1-Phosphatidyl-1D-Myo-Inositol 4-Phosphate  (nucleus)

54. Phosphatidylinositol 4-Phosphate 5-Kinase, Nuclear, EC 2.7.1.68
   Adenosine Triphosphate + 1-Phosphatidyl-1D-Myo-Inositol 4-Phosphate → Adenosine Diphosphate + Proton + Phosphatidylinositol 4,5-Bisphosphate  (nucleus)
   Note: Notice that contrary to some standards in texts, KEGG, etc, the Rtotal group accounts for the whole fatty acyl CoA (so the CHO only accounts for the core backbone), manner in which Rtotal was produced accounts for O and H balances. Formation of the Rtotal group (rxn flux)accounted for mass balance for CoA NJ changed EC from 2.7.1.149 (pail5p) to 2.7.1.68 (pail4p) - NCD

55. Phosphatidylinositol-4, 5-Bisphosphate 5-Phosphatase, Nuclear, EC 3.1.3.36
   Water + Phosphatidylinositol 4,5-Bisphosphate → 1-Phosphatidyl-1D-Myo-Inositol 4-Phosphate + Orthophosphate  (nucleus)

56. Phosphatidylinositol 5-Kinase, Nuclear, EC 2.7.1.68
   Adenosine Triphosphate + 1-Phosphatidyl-1D-Myo-Inositol → Adenosine Diphosphate + Proton + 1-Phosphatidyl-1D-Myo-Inositol 5-Phosphate  (nucleus)

57. Phosphatidylinositol-5-Phosphate 4-Kinase, Nuclear, EC 2.7.1.149
   Adenosine Triphosphate + 1-Phosphatidyl-1D-Myo-Inositol 5-Phosphate → Adenosine Diphosphate + Proton + Phosphatidylinositol 4,5-Bisphosphate  (nucleus)

Genes: MTMR7, PHPT1, MTMR1, MTMR2, MTMR8, TNS2, NT5DC3, FIG4, PLPPR5, NT5C, SGPP1, CTDSPL2, PTPRQ, MTMR6, DUSP11, PTPDC1, PLPP7, SGPP2, MTMR14, INPPL1, PMPCA, INPP5F, NT5M, PLPP6, SACM1L, MDP1, INPP4A, INPP4B, TPTE2, PTEN, MINPP1, PIP5K1B, PIP5K1A, PIP5KL1, PIP5K1C, IP6K2, PPIP5K2, IP6K3, PPIP5K1, IP6K1, INPP5D, SYNJ1, INPP5J, INPP5B, INPP5E, INPP5A, INPP1, ITPKA, ITPKC, ITPKB, IMPA1, IMPA2, ISYNA1, SYNJ2, PI4K2A, PI4KA, PI4KB, PIK3CB, PIK3R1, PIK3CD, PIK3R3, PIK3R2, PIK3CA, HCST, PIK3CG, PIK3R5, OCRL, PLCB1, PLCG2, PLCH2, PLCD3, PLCZ1, PLCD4, PLCB2, PLCG1, PLCE1, PLCD1, PLCB4, PLCB3, PLCL1, PLCXD2, PLCH1, PIK3C2B, PIK3C2A, PIK3C2G, PIK3C3